Exchange and demand reactions in Acidithiobacillus ferrivorans SS3
Subsystem of KBase model GCF_000214095.2, a genome-scale metabolic model of Acidithiobacillus ferrivorans SS3. It holds 75 reactions.

Boundary reactions, extracellular space, leaves the system: Arsenate; Gly-Gln; methanesulfonate; CO2; ethanesulfonate; Gly-Tyr; Gly-Phe; ala-L-asp-L; Isethionate; Gly-Cys; Thiamin; ala-L-glu-L; Nitrate; Gly-Leu; Salicin; Sorbitol; Dulcose; Cytosine; D-Mannose; Hg2+; gly-glu-L; D-Mannitol; Sucrose; met-L-ala-L; Maltose; Nitrite; MOPS; Sulfoacetate; Ala-His; Uracil; hexanesulfonate; Ursin; butanesulfonate; Gly-Met; Taurine; Cys-Gly; ala-L-Thr-L; 4-Hydroxy-benzylalcohol; Ala-Gln; L-Cysteate; Cd2+; Arsenite; gly-pro-L; L-alanylglycine; Ala-Leu; Glycerol; gly-asn-L; GLUM; gly-asp-L; TRHL; Pb; N-Acetyl-D-glucosamine; D-Fructose; Allantoin.

Boundary reactions, extracellular space, both ways: Fe2+; Co2+; Zn2+; Mg; Mn2+; Cl-; fe3; D-Glucose; NH3; Na+; Phosphate; Ca2+; K+; O2; H+; H2O; Cu2+; Sulfate.

Boundary reactions, cytosol, leaves the system: glycogen(n-1); S-Adenosyl-4-methylthio-2-oxobutanoate; Biomass.